One subsystem of Path2Models BMID000000140551, a genome-scale metabolic model of Thermus scotoductus (strain ATCC 700910 / SA-01): 1 reaction and 4 genes.
The model assigns no subsystems; reactions are grouped by the KEGG pathway of their KEGG reaction, so a group may be only a fragment of its pathway. Arrows are two-way because the pipeline did not curate directions.

- H(+) + malonyl-CoA(5-) + ADP + phosphate <-> acetyl-CoA(4-) + ATP + bicarbonate in the intracellular. Acetyl-CoA:carbon-dioxide ligase (ADP-forming) (EC 6.4.1.2), encoded by TSC_c03220 or TSC_c03230 or TSC_c09780 or TSC_c09790.

Subsystem: Aflatoxin biosynthesis